Inorganic Ion Transport and Metabolism in an organism or community that the file does not name
Subsystem of SRR9220656.asm1 (Gibbons-Lab/2021_microbiome_course_data), a genome-scale metabolic model of an organism or community that the file does not name. It holds 105 reactions and 116 genes.
The model file names no subsystems; reactions are grouped by the subsystem or pathway that their identifiers have in BiGG, VMH, KEGG or MetaCyc, so a group may be only a fragment of its pathway.

- Arsenate + 2 Reduced glutathione + 2 H+ → Arsenite + Oxidized glutathione + H2O in the cytosol. Arsenate reductase (EC 1.20.4.1), encoded by k141_120_13 or (k141_149_22 and k141_57_26).
- Calcium [cytosol] + H+ [periplasm] → Calcium [periplasm] + H+ [cytosol]. Calcium (Ca+2) transport out via proton antiport (periplasm), encoded by k141_2_19.
- Calcium [cytosol] + Sodium [periplasm] ⇌ Calcium [periplasm] + Sodium [cytosol]. Calcium / sodium antiporter (1:1), encoded by k141_198_179.
- 2 Coprogen + Reduced FMN → 2 Coprogen unloaded (no Fe(III)) + 2 Fe2+ + FMN C17H19N4O9P + 2 H+ in the cytosol. Coprogen(Fe(III)) reductase, no gene assigned.
- Coprogen unloaded (no Fe(III)) [cytosol] + H+ [periplasm] → Coprogen unloaded (no Fe(III)) [periplasm] + H+ [cytosol]. Coprogen unloaded secretion, no gene assigned.
- Coprogen unloaded (no Fe(III)) [periplasm] + H+ [periplasm] → Coprogen unloaded (no Fe(III)) [extracellular space] + H+ [cytosol]. Coprogen unloaded secretion (extracellular), no gene assigned.
- Fe2+ [cytosol] + H+ [periplasm] → Fe2+ [periplasm] + H+ [cytosol]. Iron (Fe+2) transport out via proton antiport (periplasm), encoded by k141_73_81.
- ATP [cytosol] + Fe2+ [periplasm] + H2O [cytosol] → ADP [cytosol] + Fe2+ [cytosol] + H+ [cytosol] + Phosphate [cytosol]. Iron (II) transport via ABC system (periplasm), encoded by k141_57_148 or (k141_2_87 and k141_2_88 and k141_2_89 and k141_2_90).
- Fe2+ [periplasm] + H+ [periplasm] → Fe2+ [cytosol] + H+ [cytosol]. Iron (II) transport in via proton symport (periplasm), encoded by k141_120_98.
- Fe2+ [periplasm] → Fe2+ [cytosol]. Iron (+2) transport in via permease (no H+), encoded by k141_198_35.
- 4 Fe2+ + 4 H+ + O2 → 4 Iron (Fe3+) + 2 H2O in the periplasm. Ferroxidase (EC 1.16.3.1), encoded by k141_10_3 or k141_196_147.
- ATP [cytosol] + Iron (Fe3+) [periplasm] + H2O [cytosol] → ADP [cytosol] + Iron (Fe3+) [cytosol] + H+ [cytosol] + Phosphate [cytosol]. Iron (III) transport via ABC system (periplasm to cytoplasm) (EC 3.6.3.30), encoded by k141_142_145 or (k141_120_78 and k141_196_18) or (k141_120_78 and k141_196_95) or (k141_142_145 and k141_28_131).
- 4 Cu+ + 4 H+ + O2 → 4 Copper + 2 H2O in the periplasm. Cuprous Oxidase (Cu+1) (EC 1.16.3), encoded by k141_196_147.
- Copper [periplasm] → Copper [cytosol]. Copper transport in via permease (no H+), encoded by k141_198_35.
- ATP [cytosol] + Copper [cytosol] + H2O [cytosol] → ADP [cytosol] + Copper [periplasm] + H+ [cytosol] + Phosphate [cytosol]. Copper (Cu+2) ABC transporter (periplasm) (EC 3.6.3.4), encoded by k141_199_11 or k141_57_85.
- Hydrogen cyanide + Thiosulfate → H+ + Sulfite + Thiocyanate in the periplasm. Cyanide sulfurtransferase (periplasmic) (EC 2.8.1.1), encoded by k141_142_146 or k141_28_58.
- 2-3-dihydroxybenzoylserine trimer-Fe-III [extracellular space] + H+ [periplasm] → 2-3-dihydroxybenzoylserine trimer-Fe-III [periplasm] + H+ [cytosol]. 23dhbsz3  Fe III import, encoded by (k141_115_206 and k141_198_1 and k141_198_2 and k141_21_7) or (k141_116_96 and k141_198_1 and k141_198_2 and k141_21_7).
- ATP [cytosol] + 2-3-dihydroxybenzoylserine trimer-Fe-III [periplasm] + H2O [cytosol] → ADP [cytosol] + 2-3-dihydroxybenzoylserine trimer-Fe-III [cytosol] + H+ [cytosol] + Phosphate [cytosol]. 23dhbsz3 Fe III transport via ABC system periplasm, encoded by k141_115_197 and k141_115_199 and k141_115_200 and k141_115_201.
- 2 2-3-dihydroxybenzoylserine trimer-Fe-III + NADPH → 2 2-3-dihydroxybenzoylserine trimer + 2 Fe2+ + 3 H+ + NADP+ in the cytosol. Fe(III)-(2,3-dihydroxybenzoylserine)3 reductase via NADPH, encoded by k141_198_59.
- 2-3-dihydroxybenzoylserine trimer + H2O → 2-3-dihydroxybenzoylserine dimer + 2,3-dihydroxybenzoylserine + H+ in the cytosol. 23DHBS polymer hydrolase, encoded by k141_115_205.
- 2-3-dihydroxybenzoylserine dimer + H2O → 2 2,3-dihydroxybenzoylserine + H+ in the cytosol. 23DHBS polymer hydrolase, encoded by k141_115_205.
- FADH2 + 2 2-3-dihydroxybenzoylserine trimer-Fe-III → 2 2-3-dihydroxybenzoylserine trimer + FAD + 2 Fe2+ + 4 H+ in the cytosol. Fe3dhbzs3 Fe III reduction and offloading, encoded by k141_115_205.
- 2 2-3-dihydroxybenzoylserine trimer-Fe-III + Reduced FMN → 2 2-3-dihydroxybenzoylserine trimer + 2 Fe2+ + FMN C17H19N4O9P + 4 H+ in the cytosol. Fe3dhbzs3 Fe III reduction and offloading, encoded by k141_115_205.
- 2 2-3-dihydroxybenzoylserine trimer-Fe-III + Reduced riboflavin → 2 2-3-dihydroxybenzoylserine trimer + 2 Fe2+ + 4 H+ + Riboflavin C17H20N4O6 in the cytosol. Fe3dhbzs3 Fe III reduction and offloading, encoded by k141_115_205.
- Reduced FMN + Isethionic acid + O2 → FMN C17H19N4O9P + Glycolaldehyde + H2O + H+ + Sulfite in the cytosol. FMNH2-dependent monooxygenase (EC 1.14.14.5), encoded by k141_149_125.
- Reduced FMN + Methanesulfonate + O2 → Formaldehyde + FMN C17H19N4O9P + H2O + H+ + Sulfite in the cytosol. FMNH2-dependent monooxygenase (methanesulfonate) (EC 1.14.14.34, 1.14.14.5), encoded by k141_149_125.
- Ethanesulfonate + Reduced FMN + O2 → Acetaldehyde + FMN C17H19N4O9P + H2O + H+ + Sulfite in the cytosol. FMNH2-dependent monooxygenase (ethanesulfonate), encoded by k141_149_125.
- Butanesulfonate + Reduced FMN + O2 → Butanal + FMN C17H19N4O9P + H2O + H+ + Sulfite in the cytosol. FMNH2-dependent monooxygenase (butanesulfonate) (EC 1.14.14.5), encoded by k141_149_125.
- Reduced FMN + O2 + Sulfoacetate → FMN C17H19N4O9P + Glyoxylate + H2O + H+ + Sulfite in the cytosol. FMNH2-dependent monooxygenase (sulfoacetate), encoded by k141_149_125.
- 2 Fe(III)dicitrate + NADPH → 4 Citrate + 2 Fe2+ + H+ + NADP+ in the cytosol. Ferric-dicitrate reductase via nadph, encoded by k141_198_59.
- ATP [cytosol] + Fe(III)dicitrate [periplasm] + H2O [cytosol] → ADP [cytosol] + 2 Citrate [cytosol] + Iron (Fe3+) [cytosol] + H+ [cytosol] + Phosphate [cytosol]. Iron transport from ferric-dicitrate via ABC system (periplasm), encoded by k141_196_175 or (k141_183_14 and k141_183_15 and k141_57_18) or (k141_196_175 and k141_196_176 and k141_196_177) or (k141_131_10 and k141_131_11 and k141_131_12 and k141_131_13).
- ATP [cytosol] + Ferric 2,3-dihydroxybenzoylserine [periplasm] + H2O [cytosol] → ADP [cytosol] + Ferric 2,3-dihydroxybenzoylserine [cytosol] + H+ [cytosol] + Phosphate [cytosol]. Ferric 2,3-dihydroxybenzoylserine transport via ABC system (periplasm), encoded by k141_115_197 and k141_115_199 and k141_115_200 and k141_115_201.
- Ferric 2,3-dihydroxybenzoylserine → 2,3-dihydroxybenzoylserine + Iron (Fe3+) in the cytosol. Release of Fe(III) from ferric 2,3-dihydroxybenzoylserine, no gene assigned.
- ATP [cytosol] + Fe(III)hydroxamate [periplasm] + H2O [cytosol] → ADP [cytosol] + Fe(III)hydroxamate [cytosol] + H+ [cytosol] + Phosphate [cytosol]. Ferric-dicitrate transport via ABC system (periplasm), encoded by k141_196_175 and k141_196_176 and k141_196_177.
- FADH2 + 2 Fe(III)hydroxamate → FAD + 2 Fe2+ + 2 Fe(III)hydoxamate, unloaded + 2 H+ in the cytosol. Fe(III)hydroxamate reductase, no gene assigned.
- Fe(III)hydoxamate, unloaded [cytosol] + H+ [periplasm] → Fe(III)hydoxamate, unloaded [periplasm] + H+ [cytosol]. Fe(III)hydroxamate unloaded secretion, no gene assigned.
- Fe(III)hydoxamate, unloaded [periplasm] + H+ [periplasm] → Fe(III)hydoxamate, unloaded [extracellular space] + H+ [cytosol]. Fe(III)hydroxamate unloaded secretion (extracellular), no gene assigned.
- ATP [cytosol] + Fe-enterobactin [periplasm] + H2O [cytosol] → ADP [cytosol] + Fe-enterobactin [cytosol] + H+ [cytosol] + Phosphate [cytosol]. Fe-enterobactin transport via ABC system (periplasm) (EC 3.6.3.34), encoded by k141_115_197 and k141_115_199 and k141_115_200 and k141_115_201.
- Fe-enterobactin + 3 H2O → 3 2,3-dihydroxybenzoylserine + Iron (Fe3+) + 2 H+ in the cytosol. Enterochelin Esterase (Fe containing), encoded by k141_115_205.
- Fe-enterobactin + H2O + H+ → 2-3-dihydroxybenzoylserine trimer-Fe-III in the cytosol. Enterochelin Esterase (Fe containing), encoded by k141_115_205.
- FADH2 + 2 Fe-enterobactin → 2 Enterochelin + FAD + 2 Fe2+ + 2 H+ in the cytosol. Fe-enterobactin reduction (Fe(III)-unloading), encoded by k141_115_205.
- Enterochelin + 3 H2O → 3 2,3-dihydroxybenzoylserine + 2 H+ in the cytosol. Enterochelin Esterase (EC 3.1.1), encoded by k141_115_205.
- Enterochelin + H2O → 2-3-dihydroxybenzoylserine trimer in the cytosol. Enterobactin hydrolase, encoded by k141_115_205.
- 2 Fe-enterobactin + Reduced FMN → 2 Enterochelin + 2 Fe2+ + FMN C17H19N4O9P + 2 H+ in the cytosol. Fe-enterobactin reduction (Fe(III)-unloading), encoded by k141_115_205.
- 2 Fe-enterobactin + Reduced riboflavin → 2 Enterochelin + 2 Fe2+ + 2 H+ + Riboflavin C17H20N4O6 in the cytosol. Fe-enterobactin reduction (Fe(III)-unloading), encoded by k141_115_205.
- 2 Fe-enterobactin + NADPH → 2 Enterochelin + 2 Fe2+ + H+ + NADP+ in the cytosol. Fe-enterobactin reduction via nadph, encoded by k141_198_59.
- Enterochelin [periplasm] + H+ [periplasm] → Enterochelin [extracellular space] + H+ [cytosol]. Enterochelin transport (secretion periplasm), encoded by k141_198_28.
- ATP [cytosol] + Generic ferrioxamine-Fe-III [periplasm] + H2O [cytosol] → ADP [cytosol] + Generic ferrioxamine-Fe-III [cytosol] + H+ [cytosol] + Phosphate [cytosol]. Ferroxamine transport via ABC system (periplasm), encoded by k141_196_175 or (k141_183_14 and k141_183_15 and k141_57_18) or (k141_196_175 and k141_196_176 and k141_196_177).
- FADH2 + 2 Generic ferrioxamine-Fe-III → FAD + 2 Fe2+ + 2 Ferroxamine minus Fe(3) + 2 H+ in the cytosol. Ferroxamine reductase, encoded by k141_100_7 or k141_53_11.
- Ferroxamine minus Fe(3) [cytosol] + H+ [periplasm] → Ferroxamine minus Fe(3) [periplasm] + H+ [cytosol]. Ferroxamine (minus Fe3) secretion (to periplasm), no gene assigned.
- Ferroxamine minus Fe(3) [periplasm] + H+ [periplasm] → Ferroxamine minus Fe(3) [extracellular space] + H+ [cytosol]. Ferroxamine (minus Fe3) secretion (to extracellular), no gene assigned.
- 2 Generic ferrioxamine-Fe-III + Reduced FMN → 2 Fe2+ + 2 Ferroxamine minus Fe(3) + FMN C17H19N4O9P + 2 H+ in the cytosol. Ferroxamine reductase, encoded by k141_100_7 or k141_53_11.
- 2 Generic ferrioxamine-Fe-III + Reduced riboflavin → 2 Fe2+ + 2 Ferroxamine minus Fe(3) + 2 H+ + Riboflavin C17H20N4O6 in the cytosol. Ferroxamine reductase, encoded by k141_100_7 or k141_53_11.
- ATP [cytosol] + H2O [cytosol] + Mercury charged 2 [cytosol] → ADP [cytosol] + H+ [cytosol] + Mercury charged 2 [periplasm] + Phosphate [cytosol]. Mercury (Hg+2) ABC transporter (periplasm), encoded by k141_57_85.
- H+ [periplasm] + Mercury charged 2 [cytosol] → H+ [cytosol] + Mercury charged 2 [periplasm]. Mercury (Hg+2) transport out via proton antiport (periplasm), encoded by k141_73_81.
- Magnesium [periplasm] → Magnesium [cytosol]. Magnesium (+2) transport in via diffusion, encoded by k141_100_33 or k141_28_81.
- ATP [cytosol] + H2O [cytosol] + Magnesium [periplasm] → ADP [cytosol] + H+ [cytosol] + Magnesium [cytosol] + Phosphate [cytosol]. Magnesium (Mg+2) ABC transporter (ubtake, periplasm) (EC 3.6.3.2), encoded by k141_34_35 or k141_57_12.
- ATP [cytosol] + H2O [cytosol] + Molybdate [periplasm] → ADP [cytosol] + H+ [cytosol] + Molybdate [cytosol] + Phosphate [cytosol]. Molybdate transport via ABC system (periplasm) (EC 3.6.3.29), encoded by k141_115_42 or (k141_115_41 and k141_115_42) or (k141_115_41 and k141_115_42 and k141_115_43) or (k141_120_76 and k141_120_77 and k141_120_78) or (k141_120_75 and k141_120_76 and k141_120_77 and k141_120_78) or (k141_120_76 and k141_120_77 and k141_120_78 and k141_73_84).
- Nitrous oxide [periplasm] ⇌ Nitrous oxide [cytosol]. Nitrious oxide transport (diffusion), spontaneous (no gene).
- 3 H+ [periplasm] + 2 Sodium [cytosol] → 3 H+ [cytosol] + 2 Sodium [periplasm]. Sodium proton antiporter (H:NA is 1.5) (periplasm), encoded by k141_2_58.
- 2 H+ [periplasm] + Sodium [cytosol] → 2 H+ [cytosol] + Sodium [periplasm]. Sodium proton antiporter (H:NA is 2) (periplasm), encoded by k141_196_44.
- H+ [periplasm] + Sodium [cytosol] → H+ [cytosol] + Sodium [periplasm]. Sodium transport out via proton antiport (cytoplasm to periplasm), encoded by k141_194_43 or k141_199_16 or k141_2_19 or k141_2_51 or k141_57_201.
- Ammonium [periplasm] ⇌ Ammonium [cytosol]. Ammonia reversible transport (periplasm), encoded by k141_199_42 (can also be spontaneous).
- Nitric oxide [periplasm] ⇌ Nitric oxide [cytosol]. NO transport (diffusion), spontaneous (no gene).
- O2 [periplasm] ⇌ O2 [cytosol]. O2 transport via diffusion (periplasm), spontaneous (no gene).
- H+ [periplasm] + Phosphate [periplasm] → H+ [cytosol] + Phosphate [cytosol]. Phosphate reversible transport via symport (periplasm), encoded by k141_157_18 or k141_57_39.
- Phosphate [cytosol] → Phosphate [periplasm]. Phosphate export via facillated diffusion (periplasm), encoded by k141_0_186.
- ATP [cytosol] + H2O [cytosol] + Phosphate [periplasm] → ADP [cytosol] + H+ [cytosol] + 2 Phosphate [cytosol]. Phosphate transport via ABC system (uptake, periplasm) (EC 3.6.3.27), encoded by (k141_98_56 and k141_98_57 and k141_98_58) or (k141_98_56 and k141_98_57 and k141_98_58 and k141_98_59).
- ATP [cytosol] + H2O [cytosol] + Salmochelin-S4-Fe-III [periplasm] → ADP [cytosol] + H+ [cytosol] + Phosphate [cytosol] + Salmochelin-S4-Fe-III [cytosol]. Salmochelin S4 Fe III transport via ABC system periplasm, encoded by k141_115_197 and k141_115_199 and k141_115_200 and k141_115_201.
- Reduced FMN + 2 Salmochelin-S4-Fe-III → 2 Fe2+ + FMN C17H19N4O9P + 4 H+ + 2 Salmochelin-S4 in the cytosol. Salmochelin S4 Fe III reduction Fe III unloading, no gene assigned.
- H+ [periplasm] + Salmochelin-S4 [periplasm] → H+ [cytosol] + Salmochelin-S4 [extracellular space]. Salmochelin S4 transport secretion periplasm, no gene assigned.
- Selenite [extracellular space] ⇌ Selenite [cytosol]. Selenite transport via diffusion, cytosol, no gene assigned.
- ATP [cytosol] + H2O [cytosol] + Selenate [periplasm] → ADP [cytosol] + H+ [cytosol] + Phosphate [cytosol] + Selenate [cytosol]. Selenatenate transport via ABC system (periplasm), encoded by (k141_120_76 and k141_120_78 and k141_73_84) or (k141_149_124 and k141_149_126 and k141_149_127) or (k141_199_124 and k141_199_125 and k141_199_126) or (k141_120_75 and k141_120_76 and k141_120_77 and k141_120_78) or (k141_120_76 and k141_120_77 and k141_120_78 and k141_73_84).
- Menaquinol 8 + Selenate → H2O + Menaquinone 8 + Selenite in the cytosol. Selenate reductase, encoded by k141_125_104 or (k141_19_22 and k141_19_23) or (k141_19_22 and k141_19_23 and k141_19_24 and k141_19_25).
- 2 H+ [periplasm] + Selenate [periplasm] → 2 H+ [cytosol] + Selenate [cytosol]. Selenate transport via proton symport (periplasm), encoded by k141_120_75 and k141_120_76 and k141_120_77 and k141_120_78.
- ATP [cytosol] + H2O [cytosol] + Selenite [periplasm] → ADP [cytosol] + H+ [cytosol] + Phosphate [cytosol] + Selenite [cytosol]. Selenite ABC transporter (periplasm), encoded by (k141_120_75 and k141_120_76 and k141_120_77 and k141_120_78) or (k141_120_76 and k141_120_77 and k141_120_78 and k141_73_84).
- H+ [periplasm] + Selenite [periplasm] → H+ [cytosol] + Selenite [cytosol]. Selenite transport via proton symport (periplasm), encoded by k141_120_75 and k141_120_76 and k141_120_77 and k141_120_78.
- H+ [periplasm] + Sulfate [periplasm] → H+ [cytosol] + Sulfate [cytosol]. Sulfate transport in via proton symport (periplasm to cytoplasm), encoded by k141_120_86 or k141_2_30.
- ATP [cytosol] + H2O [cytosol] + Sulfate [periplasm] → ADP [cytosol] + H+ [cytosol] + Phosphate [cytosol] + Sulfate [cytosol]. Sulfate transport via ABC system (periplasm) (EC 3.6.3.25), encoded by (k141_115_41 and k141_115_42 and k141_115_43) or (k141_120_76 and k141_120_77 and k141_120_78) or (k141_120_75 and k141_120_76 and k141_120_77 and k141_120_78) or (k141_120_76 and k141_120_77 and k141_120_78 and k141_73_84).
- ATP [cytosol] + H2O [cytosol] + Thiosulfate [periplasm] → ADP [cytosol] + H+ [cytosol] + Phosphate [cytosol] + Thiosulfate [cytosol]. Thiosulfate transport via ABC system (periplasm) (EC 3.6.3.25), encoded by (k141_120_76 and k141_120_77 and k141_120_78) or (k141_120_75 and k141_120_76 and k141_120_77 and k141_120_78) or (k141_120_76 and k141_120_77 and k141_120_78 and k141_73_84).
- ATP [cytosol] + Cadmium [cytosol] + H2O [cytosol] → ADP [cytosol] + Cadmium [periplasm] + H+ [cytosol] + Phosphate [cytosol]. Cadmium (Cd+2) ABC transporter (periplasm) (EC 3.6.3.3, 3.6.3.46), encoded by k141_57_85.
- Cadmium [periplasm] → Cadmium [cytosol]. Cadmium (+2) transport in via permease (no H+), encoded by k141_198_35.
- Cadmium [cytosol] + H+ [periplasm] → Cadmium [periplasm] + H+ [cytosol]. Cadmium (Cd+2) transport out via proton antiport (periplasm), encoded by k141_115_54 or k141_73_81.
- 2 Chloride [cytosol] + H+ [periplasm] → 2 Chloride [periplasm] + H+ [cytosol]. Chloride transport out via proton antiport (2:1) (periplasm), encoded by k141_196_179 or k141_19_20.
- Chloride [periplasm] → Chloride [cytosol]. Chloride ion transport in via diffusion (periplasm), encoded by k141_19_20.
- ATP [cytosol] + Co2+ [cytosol] + H2O [cytosol] → ADP [cytosol] + Co2+ [periplasm] + H+ [cytosol] + Phosphate [cytosol]. Cobalt (Co+2) ABC transporter (periplasm), encoded by k141_57_85 or (k141_125_51 and k141_142_71).
- Co2+ [periplasm] → Co2+ [cytosol]. Cobalt transport in via permease (no H+), encoded by k141_100_33 or k141_198_35 or k141_28_81.
- Co2+ [cytosol] + H+ [periplasm] → Co2+ [periplasm] + H+ [cytosol]. Cobalt (Co+2) transport out via proton antiport (periplasm), encoded by k141_115_54 or k141_73_81.
- ATP [cytosol] + Co2+ [periplasm] + H2O [cytosol] → ADP [cytosol] + Co2+ [cytosol] + H+ [cytosol] + Phosphate [cytosol]. Cobalt II transport via ABC system periplasm I, encoded by k141_116_51 or k141_125_51 or (k141_125_51 and k141_142_71).
- ATP [cytosol] + H2O [cytosol] + Potassium [periplasm] → ADP [cytosol] + H+ [cytosol] + Potassium [cytosol] + Phosphate [cytosol]. Potassium ABC transporter (periplasm) (EC 3.6.3.10, 3.6.3.12), encoded by (k141_115_107 and k141_115_108 and k141_115_109) or (k141_115_107 and k141_115_108 and k141_115_109 and k141_115_110).
- H+ [periplasm] + Potassium [cytosol] → H+ [cytosol] + Potassium [periplasm]. Potassium transport out via proton antiport (periplasm), encoded by k141_120_198 or k141_194_43 or k141_196_75 or k141_199_16 or k141_2_19 or k141_2_51 or k141_57_201.
- H+ [periplasm] + Potassium [periplasm] → H+ [cytosol] + Potassium [cytosol]. Potassium transport in via proton symport (periplasm), encoded by k141_10_37 or k141_21_9 or k141_98_82 or (k141_100_2 and k141_10_37) or (k141_10_37 and k141_28_41) or (k141_100_2 and k141_10_37 and k141_28_41).
- H+ [periplasm] + Manganese [cytosol] → H+ [cytosol] + Manganese [periplasm]. Manganese (Mn+2) transport out via proton antiport (periplasm), encoded by k141_115_54 or k141_73_81.
- Manganese [periplasm] → Manganese [cytosol]. Manganese transport in via permease (no H+), encoded by k141_198_35.
- ATP [cytosol] + H2O [cytosol] + Manganese [periplasm] → ADP [cytosol] + H+ [cytosol] + Manganese [cytosol] + Phosphate [cytosol]. Manganese Mn2 transport via ABC system periplasm (EC 3.6.3.35), encoded by k141_142_248 or (k141_142_249 and k141_2_88) or (k141_2_87 and k141_2_88 and k141_2_89) or (k141_2_87 and k141_2_88 and k141_2_89 and k141_2_90).
- ATP [cytosol] + H2O [cytosol] + Nickel [cytosol] → ADP [cytosol] + H+ [cytosol] + Nickel [periplasm] + Phosphate [cytosol]. Nickle (Ni+2) ABC transporter (periplasm) (EC 3.6.3.24), encoded by k141_57_55 or k141_57_56 or k141_57_85.
- Nickel [periplasm] → Nickel [cytosol]. Nickel (+2) transport in via permease (no H+), encoded by k141_100_33 or k141_28_81.
- H+ [periplasm] + Nickel [cytosol] → H+ [cytosol] + Nickel [periplasm]. Nickle (Ni+2) transport out via proton antiport (periplasm), encoded by k141_115_54 or k141_73_81.
- ATP [cytosol] + H2O [cytosol] + Nickel [periplasm] → ADP [cytosol] + H+ [cytosol] + Nickel [cytosol] + Phosphate [cytosol]. Nickel transport via ABC system (uptake, periplasm) (EC 3.6.3.24), encoded by k141_34_35 or k141_57_59 or (k141_125_51 and k141_142_71) or (k141_57_55 and k141_57_56 and k141_57_57 and k141_57_58 and k141_57_59).
- H+ [periplasm] + Nitrite [periplasm] → H+ [cytosol] + Nitrite [cytosol]. Nitrite transport in via proton symport, reversible (periplasm), encoded by k141_120_129 or k141_27_28 or k141_2_11 or k141_57_184.
- Nitrite [cytosol] + Nitrate [periplasm] → Nitrite [periplasm] + Nitrate [cytosol]. Nitrate transport in via nitrite antiport (periplasm), encoded by k141_27_28 or k141_2_11.
- ATP [cytosol] + H2O [cytosol] + Zinc [cytosol] → ADP [cytosol] + H+ [cytosol] + Phosphate [cytosol] + Zinc [periplasm]. Zinc (Zn+2) ABC transporter, efflux (periplasm) (EC 3.6.3.5), encoded by k141_57_85.
- Zinc [periplasm] → Zinc [cytosol]. Zinc transport in via permease (no H+), encoded by k141_198_35.
- H+ [periplasm] + Zinc [cytosol] → H+ [cytosol] + Zinc [periplasm]. Zinc (Zn+2) transport out via proton antiport (periplasm), encoded by k141_115_54 or k141_73_81.
- ATP [cytosol] + H2O [cytosol] + Zinc [periplasm] → ADP [cytosol] + H+ [cytosol] + Phosphate [cytosol] + Zinc [cytosol]. Zinc (Zn+2) transport via ABC system (periplasm) (EC 3.6.3.5), encoded by k141_142_248 or (k141_142_247 and k141_142_249) or (k141_142_249 and k141_2_88) or (k141_142_247 and k141_142_248 and k141_142_249).

Genes: k141_120_13, k141_149_22, k141_57_26, k141_2_19, k141_198_179, k141_57_85, k141_115_54, k141_73_81, k141_198_35, k141_196_179, k141_19_20, k141_125_51, k141_142_71, k141_100_33, k141_28_81, k141_196_147, k141_199_11, k141_142_146, k141_28_58, k141_116_51, k141_115_197, k141_115_199, k141_115_200, k141_115_201, k141_115_206, k141_198_1, k141_198_2, k141_21_7, k141_116_96, k141_115_205, k141_149_125, k141_57_148, k141_2_87, k141_2_88, k141_2_89, k141_2_90, k141_120_98, k141_198_59, k141_196_175, k141_183_14, k141_183_15, k141_57_18, k141_196_176, k141_196_177, k141_131_10, k141_131_11, k141_131_12, k141_131_13, k141_142_145, k141_120_78, k141_196_18, k141_196_95, k141_28_131, k141_198_28, k141_100_7, k141_53_11, k141_10_3, k141_115_107, k141_115_108, k141_115_109, k141_115_110, k141_10_37, k141_21_9, k141_98_82, k141_100_2, k141_28_41, k141_120_198, k141_194_43, k141_196_75, k141_199_16, k141_2_51, k141_57_201, k141_34_35, k141_57_12, k141_142_248, k141_142_249, k141_115_42, k141_115_41, k141_115_43, k141_120_76, k141_120_77, k141_120_75, k141_73_84, k141_2_58, k141_196_44, k141_199_42, k141_57_55, k141_57_56, k141_57_59, k141_57_57, k141_57_58, k141_120_129, k141_27_28, k141_2_11, k141_57_184, k141_157_18, k141_57_39, k141_0_186, k141_98_56, k141_98_57, k141_98_58, k141_98_59, k141_125_104, k141_19_22, k141_19_23, k141_19_24, k141_19_25, k141_149_124, k141_149_126, k141_149_127, k141_199_124, k141_199_125, k141_199_126, k141_120_86, k141_2_30, k141_142_247